2015_03_02_model (marichards/methanococcus): genome-scale metabolic model of an organism or community that the file does not name
File 2015_03_02_model.mat in the GitHub repository marichards/methanococcus.
M_maripaludis_probanno.xml

The model has 753 reactions, 752 metabolites and 470 genes. Metabolites by compartment: cytosol 709, extracellular space 43.
The model file names no subsystems; reactions are grouped by the subsystem or pathway that their identifiers have in BiGG, VMH, KEGG or MetaCyc, so a group may be only a fragment of its pathway.

Subsystems (reactions, genes):
- Reactions with no subsystem: 217, 122
- Exchange and demand reactions: 48, 0
- Transport: 46, 65
- Porphyrin and chlorophyll metabolism: 41, 30
- Purine metabolism: 31, 24
- Pyrimidine metabolism: 28, 24
- Methane metabolism: 21, 32
- Phenylalanine, tyrosine and tryptophan biosynthesis: 19, 17
- Glycine, serine and threonine metabolism: 18, 14
- Lipopolysaccharide biosynthesis: 18, 4
- Cysteine and methionine metabolism: 17, 14
- Glycolysis / Gluconeogenesis: 16, 16
- Valine, leucine and isoleucine biosynthesis: 15, 10
- Ubiquinone and other terpenoid-quinone biosynthesis: 14, 8
- Arginine and proline metabolism: 12, 8
- Pantothenate and CoA biosynthesis: 11, 9
- Alanine, aspartate and glutamate metabolism: 10, 14
- Histidine metabolism: 10, 12
- Riboflavin metabolism: 9, 4
- Terpenoid backbone biosynthesis: 9, 4
- Lysine biosynthesis: 9, 5
- Amino sugar and nucleotide sugar metabolism: 8, 5
- Folate biosynthesis: 8, 4
- Nicotinate and nicotinamide metabolism: 7, 5
- Thiamine metabolism: 6, 4
- Pentose phosphate pathway: 5, 6
- Glutathione metabolism: 5, 5
- Citrate cycle (TCA cycle): 4, 7
- Propanoate metabolism: 4, 1
- Biotin metabolism: 4, 4
- Streptomycin biosynthesis: 4, 2
- Valine, leucine and isoleucine degradation: 3, 1
- Peptidoglycan biosynthesis: 3, 3
- Vitamin B6 metabolism: 3, 3
- Pyruvate metabolism: 3, 3
- Glyoxylate and dicarboxylate metabolism: 3, 2
- Nitrogen metabolism: 3, 8
- One carbon pool by folate: 3, 1
- D-Glutamine and D-glutamate metabolism: 3, 0
- Lysine degradation: 2, 1
- superpathway of chorismate metabolism: 2, 1
- D-Alanine metabolism: 2, 1
- Glycerolipid metabolism: 2, 1
- long-chain fatty acid activation: 2, 1
- Pentose and glucuronate interconversions: 2, 2
- Fructose and mannose metabolism: 2, 3
- Fatty acid biosynthesis: 2, 2
- Phenylalanine metabolism: 2, 4
- Lipid A-core biosynthesis (E. coli K-12): 2, 0
- Taurine and hypotaurine metabolism: 2, 0
- beta-Alanine metabolism: 2, 1
- coenzyme M biosynthesis I: 2, 0
- Benzoate degradation: 1, 2
- Selenocompound metabolism: 1, 1
- Butanoate metabolism: 1, 1
- Carbon fixation in photosynthetic organisms: 1, 2
- superpathway of purine nucleotides de novo biosynthesis II: 1, 1
- Synthesis and degradation of ketone bodies: 1, 1
- Galactose metabolism: 1, 1
- Polyketide sugar unit biosynthesis: 1, 1
- enterobacterial common antigen biosynthesis: 1, 1
- rubber biosynthesis: 1, 1
- Carbon fixation pathways in prokaryotes: 1, 2
- (aminomethyl)phosphonate degradation: 1, 1
- aminopropanol phosphate biosynthesis II: 1, 0
- Tropane, piperidine and pyridine alkaloid biosynthesis: 1, 0
- Sulfur metabolism: 1, 1
- heptadecane biosynthesis: 1, 0
- L-lysine biosynthesis I: 1, 1
- L-isoleucine degradation I: 1, 1
- L-leucine degradation I: 1, 0
- Glycerophospholipid metabolism: 1, 0
- superpathway of (Kdo)2-lipid A biosynthesis: 1, 1
- ophiobolin F biosynthesis: 1, 1
- Fatty Acid Degradation: 1, 1
- Exchange: 1, 0
- glycolysis V (Pyrococcus): 1, 1
- mixed acid fermentation: 1, 1
- Biosynthesis of unsaturated fatty acids: 1, 1
- superpathway of branched chain amino acid biosynthesis: 1, 1
- Transport, extracellular: 1, 9

Biomass reaction GramNegativeBiomass auto biomass: 0.246697 L-Arginine + 0.00309647 CoA + 0.127801 L-Methionine + 35.5403 H2O + 0.427934 L-Alanine + 0.211073 L-Threonine + 0.00309647 NADP + 0.00309647 Mg + 0.00309647 NAD + 0.00309647 Riboflavin + 40.1102 ATP + 0.200831 L-Aspartate + 0.50987 Glycine + 0.285438 L-Lysine + 0.179456 L-Serine + 0.00309647 Siroheme + 0.00309647 Fe2 + 0.0841036 CTP + 0.135407 GTP + 0.00309647 Putrescine + 0.00309647 Spermidine + 0.219088 L-Glutamate + 0.219088 L-Glutamine + 0.0214393 dATP + 0.0761465 L-Cysteine + 0.0214393 TTP + 0.375389 L-Leucine + 0.00309647 K + 0.00309647 S-Adenosyl-L-methionine + Protein_biosynthesis + 0.0908319 UTP + 0.120677 L-Tyrosine + DNA_replication + 0.00309647 Co2 + 0.200831 L-Asparagine + 0.0030965 H4MPT + 0.0030965 CoM + 0.00309647 FAD + 0.0472019 L-Tryptophan + 0.0106076 dCTP + 0.00309647 Pyridoxal_phosphate + 0.184355 L-Proline + 0.00309647 TPP + 0.0030965 HTP + RNA_transcription + 0.241799 L-Isoleucine + 0.154519 L-Phenylalanine + 0.0106076 dGTP + 0.0792636 L-Histidine + 0.00309647 Cl- + 0.352233 L-Valine + 0.00309647 2-Demethylmenaquinone_8 + 0.00309647 fe3 + 0.00309647 GSH + 0.00309647 Ca2 + 0.00309647 5-Methyltetrahydrofolate + 0.00309647 Tetrahydrofolate + 0.00309647 Calomide + 0.00309647 ACP + 0.00309647 10-Formyltetrahydrofolate + 0.00309647 Heme => 40 H + 39.9969 Phosphate + 40 ADP + 0.484612 PPi + 0.00309647 Dimethylbenzimidazole + 0.00309647 apo-ACP + Biomass + 0.00309647 Cobinamide